HOP_62_Zielinski_2017_core (PhysiCelldFBA/dfba_sbml_models): genome-scale metabolic model of Homo sapiens
File HOP_62_Zielinski_2017_core.sbml in the GitHub repository PhysiCelldFBA/dfba_sbml_models.

The model has 382 reactions, 360 metabolites and 414 genes. Metabolites by compartment: cytosol 186, mitochondrion 89, extracellular space 34, endoplasmic reticulum 29, peroxisome 21, t 1.
The model file names no subsystems; reactions are grouped by the subsystem or pathway that their identifiers have in BiGG, VMH, KEGG or MetaCyc, so a group may be only a fragment of its pathway.

Subsystems (reactions, genes):
- Transport, extracellular: 38, 52
- Exchange and demand reactions: 35, 0
- Transport, Mitochondrial: 27, 22
- Valine, leucine, and isoleucine metabolism: 21, 22
- Reactions with no subsystem: 21, 15
- Nucleotide Salvage Pathway: 17, 14
- Cholesterol metabolism: 15, 14
- Purine and Pyrimidine Biosynthesis: 14, 12
- Tryptophan metabolism: 12, 13
- Transport, Peroxisomal: 12, 0
- Glycerophospholipid metabolism: 12, 15
- Glycolysis / Gluconeogenesis: 12, 41
- Transport, Endoplasmic Reticular: 11, 0
- Citric Acid Cycle: 10, 18
- Urea cycle/amino group metabolism: 8, 6
- Pentose phosphate pathway: 8, 9
- Transport: 7, 16
- Lysine metabolism: 6, 7
- Steroid biosynthesis: 6, 7
- Sphingolipid metabolism: 5, 5
- Alanine and Aspartate Metabolism: 5, 6
- R Group Synthesis: 5, 0
- Folate Metabolism: 5, 6
- Oxidative Phosphorylation: 5, 56
- Tyrosine metabolism: 4, 4
- Triacylglycerol Synthesis: 4, 11
- Arginine and proline metabolism: 4, 4
- Glutamate metabolism: 4, 6
- Fatty acid elongation: 4, 2
- Glycine, serine and threonine metabolism: 4, 5
- Glycine and Serine Metabolism: 4, 5
- Starch and sucrose metabolism: 3, 5
- Tetrahydrobiopterin: 2, 2
- Fatty acid oxidation: 2, 3
- Anaplerotic Reactions: 2, 2
- Pyruvate metabolism: 2, 3
- Nucleotides: 2, 2
- Transport, mitochondria: 2, 0
- Exchange/demand reaction: 1, 0
- Propanoate metabolism: 1, 1
- Membrane Lipid Metabolism: 1, 2
- IMP Biosynthesis: 1, 1
- Fatty Acid Metabolism: 1, 1
- Cofactor and Prosthetic Group Biosynthesis: 1, 1
- Pyrimidine Biosynthesis: 1, 1
- Fatty acid synthesis: 1, 4
- Fatty acid activation: 1, 1
- Methane metabolism: 1, 1
- Proline Metabolism: 1, 0
- Galactose metabolism: 1, 1
- Nitrogen metabolism: 1, 9
- Cell Envelope Biosynthesis: 1, 2
- Inositol phosphate metabolism: 1, 1
- Alternate Carbon Metabolism: 1, 2
- Tyr, Phe, Trp Biosynthesis: 1, 1
- Transport, Glycosomal: 1, 0
- Purine synthesis: 1, 1
- Histidine metabolism: 1, 3
- Tyrosine, Tryptophan, and Phenylalanine Metabolism: 1, 1
- Biomass and maintenance functions: 1, 0

Biomass reaction biomass_reaction: 0.587929 L-Alanine [cytosol] + 0.38028 L-Arginine [cytosol] + 0.323313 L-Asparagine [cytosol] + 0.261396 L-Aspartate [cytosol] + 35 ATP [cytosol] + 0.000613543 cardiolipin (homo sapiens) [cytosol] + 0.0328616 CTP [cytosol] + 0.00101446 diacylglycerol (homo sapiens) [cytosol] + 0.0310137 dATP [cytosol] + 0.0208135 dCTP [cytosol] + 0.0207677 dGTP [cytosol] + 0.0309899 dTTP [cytosol] + 0.319051 L-Glutamine [cytosol] + 0.387401 L-Glutamate [cytosol] + 0.504294 Glycine [cytosol] + 0.0338877 glycogen, structure 2 (glycogenin-1,6-{7[1,4-Glc], 4[1,4-Glc]}) [cytosol] + 0.0550068 GTP [cytosol] + 35 H2O [cytosol] + 0.00815094 Hexadecanoate (n-C16:0) [cytosol] + 0.00325854 Hexadecenoate (n-C16:1) [cytosol] + 0.319813 L-Isoleucine [cytosol] + 0.548692 L-Leucine [cytosol] + 0.00242795 lysophosphatidylcholine (homo sapiens) [cytosol] + 0.552717 L-Lysine [cytosol] + 0.00143091 monoacylglycerol 2 (homo sapiens) [cytosol] + 0.00487575 octadecanoate (n-C18:0) [cytosol] + 0.0276036 octadecenoate (n-C18:1) [cytosol] + 0.010462 phosphatidic acid (homo sapiens) [cytosol] + 0.00492984 phosphatidylinositol (homo sapiens) [cytosol] + 0.0224859 Phosphatidylcholine (homo sapiens) [cytosol] + 0.0178988 phosphatidylethanolamine (homo sapiens) [cytosol] + 0.170743 L-Phenylalanine [cytosol] + 0.00669164 phosphatidylserine (homo sapiens) [cytosol] + 0.385852 L-Serine [cytosol] + 0.0100401 sphingomyelin (homo sapiens) [cytosol] + 0.378004 L-Threonine [cytosol] + 0.0398475 L-Tryptophan [cytosol] + 0.150141 L-Tyrosine [cytosol] + 0.0622366 UTP [cytosol] + 0.385554 L-Valine [cytosol] + 0.23785 L-Proline [mitochondrion] + 0.0286844 Cholesterol [endoplasmic reticulum] + 0.0244892 cholesterol ester [endoplasmic reticulum] => 35 ADP [cytosol] + 35 H+ [cytosol] + 35 Phosphate [cytosol]